A KEGG organism pathway
Organism: Flagellimonas sp. HMM57 (Prokaryotes > Bacteria > Bacteroidota > Flagellimonas)
Projected from a reference pathway through KEGG orthologs, so not all of it need apply to this organism.

Reaction sequence 1
Step 1: 5-Phospho-alpha-D-ribose 1-diphosphate <=> 1-(5-Phospho-D-ribosyl)-ATP. 1-(5-Phospho-D-ribosyl)-ATP + Diphosphate <=> ATP + 5-Phospho-alpha-D-ribose 1-diphosphate (R01071, EC 2.4.2.17). Catalysed by ATP phosphoribosyltransferase: hisG (LV716_16890).
Step 2: 1-(5-Phospho-D-ribosyl)-ATP => Phosphoribosyl-AMP. 1-(5-Phospho-D-ribosyl)-ATP + H2O <=> Phosphoribosyl-AMP + Diphosphate (R04035, EC 3.6.1.31). Catalysed by phosphoribosyl-AMP cyclohydrolase / phosphoribosyl-ATP pyrophosphohydrolase: hisIE (LV716_16845).
Step 3: Phosphoribosyl-AMP => 5-(5-Phospho-D-ribosylaminoformimino)-1-(5-phosphoribosyl)-imidazole-4-carboxamide. Phosphoribosyl-AMP + H2O <=> 5-(5-Phospho-D-ribosylaminoformimino)-1-(5-phosphoribosyl)-imidazole-4-carboxamide (R04037, EC 3.5.4.19). Catalysed by phosphoribosyl-AMP cyclohydrolase / phosphoribosyl-ATP pyrophosphohydrolase: hisIE.
Step 4: 5-(5-Phospho-D-ribosylaminoformimino)-1-(5-phosphoribosyl)-imidazole-4-carboxamide <=> N-(5'-Phospho-D-1'-ribulosylformimino)-5-amino-1-(5''-phospho-D-ribosyl)-4-imidazolecarboxamide (R04640, EC 5.3.1.16). Catalysed by phosphoribosylformimino-5-aminoimidazole carboxamide ribotide isomerase: LV716_16865.
Step 5: N-(5'-Phospho-D-1'-ribulosylformimino)-5-amino-1-(5''-phospho-D-ribosyl)-4-imidazolecarboxamide => D-erythro-1-(Imidazol-4-yl)glycerol 3-phosphate. N-(5'-Phospho-D-1'-ribulosylformimino)-5-amino-1-(5''-phospho-D-ribosyl)-4-imidazolecarboxamide + L-Glutamine <=> D-erythro-1-(Imidazol-4-yl)glycerol 3-phosphate + 1-(5'-Phosphoribosyl)-5-amino-4-imidazolecarboxamide + L-Glutamate (R04558, EC 4.3.2.10). Catalysed by imidazole glycerol-phosphate synthase subunit HisF: hisF (LV716_16850); imidazole glycerol-phosphate synthase subunit HisH: hisH (LV716_16870).
Step 6: D-erythro-1-(Imidazol-4-yl)glycerol 3-phosphate => 3-(Imidazol-4-yl)-2-oxopropyl phosphate. D-erythro-1-(Imidazol-4-yl)glycerol 3-phosphate <=> 3-(Imidazol-4-yl)-2-oxopropyl phosphate + H2O (R03457, EC 4.2.1.19). Catalysed by imidazoleglycerol-phosphate dehydratase / histidinol-phosphatase: hisB (LV716_16875).
Step 7: 3-(Imidazol-4-yl)-2-oxopropyl phosphate <=> L-Histidinol phosphate. L-Histidinol phosphate + 2-Oxoglutarate <=> 3-(Imidazol-4-yl)-2-oxopropyl phosphate + L-Glutamate (R03243, EC 2.6.1.9). Catalysed by histidinol-phosphate aminotransferase: LV716_04260, LV716_08790, LV716_15670, hisC (LV716_16880).
Step 8: L-Histidinol phosphate => L-Histidinol. L-Histidinol phosphate + H2O <=> L-Histidinol + Orthophosphate (R03013, EC 3.1.3.15). Catalysed by imidazoleglycerol-phosphate dehydratase / histidinol-phosphatase: hisB.
Step 9: L-Histidinol => L-Histidinal. L-Histidinol + NAD+ <=> L-Histidinal + NADH + H+ (R03012, EC 1.1.1.23). Catalysed by histidinol dehydrogenase: hisD (LV716_16885).
Step 10: L-Histidinal => L-Histidine. L-Histidinal + H2O + NAD+ <=> L-Histidine + NADH + H+ (R01163, EC 1.1.1.23). Catalysed by histidinol dehydrogenase: hisD.

Reaction sequence 2 (genes listed for only part of it)
Step 1: L-Histidine => Urocanate. L-Histidine <=> Urocanate + Ammonia (R01168, EC 4.3.1.3). Catalysed by histidine ammonia-lyase: hutH (LV716_04885).
Step 2: Urocanate => 4-Imidazolone-5-propanoate. 4-Imidazolone-5-propanoate <=> Urocanate + H2O (R02914, EC 4.2.1.49). Catalysed by urocanate hydratase: LV716_04895.
Step 3: 4-Imidazolone-5-propanoate => N-Formimino-L-glutamate. 4-Imidazolone-5-propanoate + H2O <=> N-Formimino-L-glutamate (R02288, EC 3.5.2.7). Catalysed by imidazolonepropionase: hutI (LV716_04890).
Step 4: N-Formimino-L-glutamate => N-Formyl-L-glutamate. Reaction R02286. No gene is listed for this step.
Step 5: N-Formyl-L-glutamate => L-Glutamate. Reaction R00525. No gene is listed for this step.
Alternative to steps 4-5: N-Formimino-L-glutamate => L-Glutamate. N-Formimino-L-glutamate + H2O <=> L-Glutamate + Formamide (R02285, EC 3.5.3.8). Catalysed by formiminoglutamase: hutG (LV716_04900).

Further reactions
L-Histidine => Hercynine. L-Histidine + 3 S-Adenosyl-L-methionine + H+ <=> Hercynine + 3 S-Adenosyl-L-homocysteine (R01169, EC 2.1.1.44). Catalysed by L-histidine Nalpha-methyltransferase: LV716_03675.
Imidazole-4-acetaldehyde => Imidazole-4-acetate. Imidazole-4-acetaldehyde + NAD+ + H2O <=> Imidazole-4-acetate + NADH + H+ (R04065, EC 1.2.1.3). Catalysed by aldehyde dehydrogenase (NAD+): LV716_16530.

This pathway is Histidine metabolism - Flagellimonas sp. HMM57.
KEGG pathway flg00340
Class: Metabolism > Amino acid metabolism

Modules complete in this genome
Histidine biosynthesis, PRPP => histidine (M00026)
Histidine degradation, histidine => N-formiminoglutamate => glutamate (M00045)
